Biosynthesis of nucleotide sugars - Treponema pallidum subsp. pallidum Nichols
KEGG pathway tpw01250
Organism: Treponema pallidum subsp. pallidum Nichols (Prokaryotes > Bacteria > Spirochaetota > Treponema)
Projected from a reference pathway through KEGG orthologs, so not all of it need apply to this organism.
Only part of this genome's gene assignments is listed here.
Class: Pathway map

UDP-MurNAc biosynthesis, Fru-6P => UDP-MurNAc (module M00995, partly present):
1) D-Fructose 6-phosphate => D-Glucosamine 6-phosphate. L-Glutamine + D-Fructose 6-phosphate <=> L-Glutamate + D-Glucosamine 6-phosphate (R00768, EC 2.6.1.16). Catalysed by glutamine---fructose-6-phosphate transaminase (isomerizing): glmS (TPANIC_0861).
2) D-Glucosamine 6-phosphate => alpha-D-Glucosamine 1-phosphate. Reaction R02060.
3) alpha-D-Glucosamine 1-phosphate => N-Acetyl-alpha-D-glucosamine 1-phosphate. Reaction R05332.
4) N-Acetyl-alpha-D-glucosamine 1-phosphate => UDP-N-acetyl-alpha-D-glucosamine. Reaction R00416.
5) UDP-N-acetyl-alpha-D-glucosamine => UDP-N-acetyl-3-(1-carboxyvinyl)-D-glucosamine. Phosphoenolpyruvate + UDP-N-acetyl-alpha-D-glucosamine <=> UDP-N-acetyl-3-(1-carboxyvinyl)-D-glucosamine + Orthophosphate (R00660, EC 2.5.1.7). Catalysed by UDP-N-acetylglucosamine 1-carboxyvinyltransferase: murA (TPANIC_0029).
6) UDP-N-acetyl-3-(1-carboxyvinyl)-D-glucosamine => UDP-N-acetylmuramate. UDP-N-acetylmuramate + NAD+ <=> UDP-N-acetyl-3-(1-carboxyvinyl)-D-glucosamine + NADH + H+ (R03191, EC 1.3.1.98). Catalysed by UDP-N-acetylmuramate dehydrogenase: murB (TPANIC_0090). Alternatively: UDP-N-acetylmuramate + NADP+ <=> UDP-N-acetyl-3-(1-carboxyvinyl)-D-glucosamine + NADPH + H+ (R03192, EC 1.3.1.98). Catalysed by UDP-N-acetylmuramate dehydrogenase: murB.

Further reactions:
* alpha-D-Glucose => alpha-D-Glucose 6-phosphate. ATP + alpha-D-Glucose <=> ADP + alpha-D-Glucose 6-phosphate (R01786, EC 2.7.1.1). Catalysed by hexokinase: TPANIC_0505.
* D-Mannose => D-Mannose 6-phosphate. ATP + D-Mannose <=> ADP + D-Mannose 6-phosphate (R01326, EC 2.7.1.1). Catalysed by hexokinase: TPANIC_0505.
* alpha-D-Galactose => alpha-D-Galactose 1-phosphate. ATP + alpha-D-Galactose <=> ADP + alpha-D-Galactose 1-phosphate (R01092, EC 2.7.1.6). Catalysed by galactokinase: galK (TPANIC_0418).
* alpha-D-Glucose 6-phosphate <=> D-Fructose 6-phosphate (R13199, EC 5.3.1.9). Catalysed by glucose-6-phosphate isomerase: pgi (TPANIC_0475).
* D-Fructose => D-Fructose 6-phosphate. ATP + D-Fructose <=> ADP + D-Fructose 6-phosphate (R00760, EC 2.7.1.1). Catalysed by hexokinase: TPANIC_0505.
* D-Glucosamine => D-Glucosamine 6-phosphate. ATP + D-Glucosamine <=> ADP + D-Glucosamine 6-phosphate (R01961, EC 2.7.1.1). Catalysed by hexokinase: TPANIC_0505.
